Lactobacillus rhamnosus strain Lrh7 (Tjmoutinho/Lactobacillus): Terpenoid backbone biosynthesis
Organism: Lacticaseibacillus rhamnosus
9 reactions and 10 genes.
The model file names no subsystems; reactions are grouped by the subsystem or pathway that their identifiers have in BiGG, VMH, KEGG or MetaCyc, so a group may be only a fragment of its pathway.

- ATP + Mevalonic acid <=> ADP + H+ + 5-phosphomevalonate in the cytosol. ATP:(R)-mevalonate 5-phosphotransferase (EC 2.7.1.36), encoded by 47715_._152_._peg_._874.
- ATP + H+ + 5-phosphomevalonate <=> ADP + 5-diphosphomevalonate in the cytosol. ATP:(R)-5-phosphomevalonate phosphotransferase (EC 2.7.4.2), encoded by 47715_._152_._peg_._184.
- ATP + 5-diphosphomevalonate => ADP + Phosphate + CO2 + Isopentenyldiphosphate in the cytosol. ATP:(R)-5-diphosphomevalonate carboxy-lyase (adding ATP; isopentenyl-diphosphate-forming) (EC 4.1.1.33), encoded by 47715_._152_._peg_._875.
- Isopentenyldiphosphate + Farnesyldiphosphate => PPi + H+ + Geranylgeranyl diphosphate in the cytosol. trans,trans-Farnesyl-diphosphate:isopentenyl-diphosphate farnesyltranstransferase (EC 2.5.1.29), encoded by (47715_._152_._peg_._2567 or 47715_._152_._peg_._529) or 47715_._152_._peg_._530.
- Isopentenyldiphosphate <=> DMAPP in the cytosol. Isopentenyl-diphosphate delta3-delta2-isomerase (EC 5.3.3.2), encoded by 47715_._152_._peg_._876.
- Isopentenyldiphosphate + DMAPP => PPi + H+ + Geranyldiphosphate in the cytosol. Dimethylallyl-diphosphate:isopentenyl-diphosphate (EC 2.5.1.1), encoded by 47715_._152_._peg_._1789.
- Isopentenyldiphosphate + Geranyldiphosphate => PPi + H+ + Farnesyldiphosphate in the cytosol. Geranyl-diphosphate:isopentenyl-diphosphate geranyltrans-transferase (EC 2.5.1.10), encoded by 47715_._152_._peg_._1789 or 47715_._152_._peg_._1789.
- 8 Isopentenyldiphosphate + Farnesyldiphosphate <=> 8 PPi + 8 H+ + Bactoprenyl diphosphate in the cytosol. Undecaprenyl diphosphate synthase (EC 2.5.1.31), encoded by 47715_._152_._peg_._2215.
- 2 NAD + CoA + Mevalonic acid <=> 2 NADH + 2 H+ + HMG-CoA in the cytosol. (R)-Mevalonate:NAD+ oxidoreductase (CoA-acetylating) (EC 1.1.1.88), encoded by 47715_._152_._peg_._2080.